Glycine, serine, alanine, and threonine metabolism in Bradyrhizobium japonicum USDA 6
Subsystem of EMBL GEMs Bradyrhizobium japonicum USDA 6, a genome-scale metabolic model of Bradyrhizobium japonicum USDA 6. It holds 3 reactions and 4 genes.
The model file names no subsystems; reactions are grouped by the subsystem or pathway that their identifiers have in BiGG, VMH, KEGG or MetaCyc, so a group may be only a fragment of its pathway.

1. HSDx, EC 1.1.1.3
   L-Homoserine + NAD+ <=> L-Aspartate 4-semialdehyde + H+ + NADH  (cytosol)
   Genes: WP_014495523.1

2. L-allo-Threonine Aldolase (THRA2i), EC 4.1.2.5
   L-Allo-threonine => Acetaldehyde + Glycine  (cytosol)
   Genes: WP_014494051.1 or glyA [WP_014494772_1] or WP_043900390.1

3. Threonine aldolase (THRAi), EC 4.1.2.5
   L-Threonine => Acetaldehyde + Glycine  (cytosol)
   Genes: WP_014494051.1 or glyA [WP_014494772_1] or WP_043900390.1